Pentose and glucuronate interconversions in Saccharomyces cerevisiae S288C
Subsystem of The Consensus Genome-Scale Metabolic Model of Yeast (hongzhonglu/digital_cell_course), a genome-scale metabolic model of Saccharomyces cerevisiae S288C. It holds 5 reactions and 1 gene.

reaction | equation | compartment | EC | gene rule | PMID
arabinose reductase | H+ + L-arabinose + NADPH => L-arabinitol + NADP(+) | cytoplasm | 1.1.1.-, 1.1.1.21 | GRE3 [YHR104W] | -
L-arabinitol:NAD+ 4-oxidoreductase (L-xylulose-forming) | L-arabinitol + NAD => H+ + NADH + L-xylulose | cytoplasm | 1.1.1.12 | - | -
Xylitol:NADP+ 4-oxidoreductase (L-xylulose-forming) | H+ + NADPH + L-xylulose <=> NADP(+) + xylitol | cytoplasm | 1.1.1.10 | - | -
xylose reductase | D-xylose + H+ + NADPH => NADP(+) + xylitol | cytoplasm | 1.1.1.-, 1.1.1.21 | GRE3 [YHR104W] | -
D-arabinitol:NAT 4-oxidoreductase | NAD + D-arabinitol => D-xylulose + H+ + NADH | cytoplasm | 1.1.1.11 | - | -